One subsystem of Path2Models BMID000000142744, a genome-scale metabolic model of Mesotoga prima MesG1.Ag.4.2: 23 reactions and 24 genes.
The model assigns no subsystems; reactions are grouped by the KEGG pathway of their KEGG reaction, so a group may be only a fragment of its pathway. Arrows are two-way because the pipeline did not curate directions.

1. 3-Phospho-D-glycerate:NAD+ 2-oxidoreductase, EC 1.1.1.95
   H(+) + NADH(2-) + 3-phospho-hydroxypyruvate ⇌ 3-phospho-D-glycerate + NAD(+)  (intracellular)
   Genes: THEBA_RS13670

2. 2-Phospho-D-glycerate 2,3-phosphomutase, EC 5.4.2.1, 5.4.2.4
   3-phospho-D-glycerate ⇌ 2-phospho-D-glycerate  (intracellular)
   Genes: THEBA_RS03360 or gpmA or THEBA_RS11835

3. L-threonine:NAD+ oxidoreductase, EC 1.1.1.103
   2 H(+) + NADH(2-) + L-2-amino-3-oxobutanoate ⇌ L-threonine zwitterion + NAD(+)  (intracellular)
   Genes: tdh

4. L-Homoserine:NAD+ oxidoreductase, EC 1.1.1.3
   H(+) + NADH(2-) + L-aspartate 4-semialdehyde ⇌ L-homoserine zwitterion + NAD(+)  (intracellular)
   Genes: THEBA_RS00935

5. ATP:L-homoserine O-phosphotransferase, EC 2.7.1.39
   H(+) + O-phosphonato-L-homoserine(2-) + ADP ⇌ ATP + L-homoserine zwitterion  (intracellular)
   Genes: THEBA_RS00905 or THEBA_RS00945

6. L-homoserine:NADP+ oxidoreductase, EC 1.1.1.3
   H(+) + L-aspartate 4-semialdehyde + NADPH ⇌ L-homoserine zwitterion + NADP(+)  (intracellular)
   Genes: THEBA_RS00935

7. L-Aspartate-4-semialdehyde:NADP+ oxidoreductase (phosphorylating), EC 1.2.1.11
   H(+) + 4-phosphonato-L-aspartic acid(2-) + NADPH ⇌ L-aspartate 4-semialdehyde + NADP(+) + phosphate  (intracellular)
   Genes: THEBA_RS05610

8. D-Glycerate:NADP+ 2-oxidoreductase, EC 1.1.1.79, 1.1.1.81, 1.1.1.92
   H(+) + 3-hydroxypyruvate + NADPH ⇌ D-glycerate + NADP(+)  (intracellular)
   Genes: THEBA_RS04935

9. D-Glycerate:NAD+ 2-oxidoreductase, EC 1.1.1.26, 1.1.1.29, 1.1.1.79, 1.1.1.81
   H(+) + NADH(2-) + 3-hydroxypyruvate ⇌ D-glycerate + NAD(+)  (intracellular)
   Genes: THEBA_RS04935

10. dihydrolipoylprotein:NAD+ oxidoreductase, EC 1.8.1.4
   H(+) + NADH(2-) + lipoylprotein ⇌ dihydrolipoylprotein + NAD(+)  (intracellular)
   Genes: lpdA

11. S-aminomethyldihydrolipoylprotein:(6S)-tetrahydrofolate aminomethyltransferase (ammonia-forming), EC 2.1.2.10
   NH4(+) + dihydrolipoylprotein + (6R)-5,10-methylenetetrahydrofolate ⇌ (6S)-5,6,7,8-tetrahydrofolate + S(8)-aminomethyldihydrolipoylprotein  (intracellular)
   Genes: gcvT or glyA

12. glycine:lipoylprotein oxidoreductase (decarboxylating and acceptor-aminomethylating), EC 1.4.4.2
   CO(2) + S(8)-aminomethyldihydrolipoylprotein ⇌ glycine + lipoylprotein  (intracellular)
   Genes: gcvPB or gcvPA

13. L-Allothreonine acetaldehyde-lyase, EC 4.1.2.48, 4.1.2.49, 4.1.2.5
   glycine + acetaldehyde ⇌ L-allothreonine zwitterion  (intracellular)
   Genes: ltaE

14. sarcosine:oxygen oxidoreductase (demethylating), EC 1.5.3.1
   H2O + sarcosine + dioxygen ⇌ hydrogen peroxide + glycine + formaldehyde  (intracellular)
   Genes: THEBA_RS10780

15. sarcosine:electron-transfer flavoprotein oxidoreductase (demethylating), EC 1.5.8.3
   H2O + Electron-transferring flavoprotein + sarcosine ⇌ a reduced electron-transfer flavoprotein + glycine + formaldehyde  (intracellular)
   Genes: THEBA_RS10780

16. 5,10-Methylenetetrahydrofolate:glycine hydroxymethyltransferase, EC 2.1.2.1
   (6R)-5,10-methylenetetrahydrofolate + H2O + glycine ⇌ L-serine + (6S)-5,6,7,8-tetrahydrofolate  (intracellular)
   Genes: glyA or gcvT

17. L-serine ammonia-lyase, EC 4.2.1.13, 4.3.1.15, 4.3.1.17, 4.3.1.19
   NH4(+) + pyruvate ⇌ L-serine  (intracellular)
   Genes: THEBA_RS01125 or sdaAB

18. L-serine hydro-lyase [adding 1-C-(indol-3-yl)glycerol 3-phosphate; L-tryptophan and glyceraldehyde-3-phosphate-forming], EC 4.2.1.20
   H2O + D-glyceraldehyde 3-phosphate + L-tryptophan zwitterion ⇌ L-serine + (1S,2R)-1-C-(indol-3-yl)glycerol 3-phosphate(2-)  (intracellular)
   Genes: THEBA_RS06710

19. L-Serine:glyoxylate aminotransferase, EC 2.6.1.45
   L-serine + glyoxylate ⇌ glycine + 3-hydroxypyruvate  (intracellular)
   Genes: glyA

20. L-threonine acetaldehyde-lyase (glycine-forming), EC 4.1.2.48, 4.1.2.5
   glycine + acetaldehyde ⇌ L-threonine zwitterion  (intracellular)
   Genes: ltaE

21. O-phospho-L-homoserine phosphate-lyase (adding water;L-threonine-forming), EC 4.2.3.1, 4.2.99.2
   O-phosphonato-L-homoserine(2-) + H2O ⇌ L-threonine zwitterion + phosphate  (intracellular)
   Genes: thrC or thrC or thrC or thrC or THEBA_RS10340

22. Acetyl-CoA:glycine C-acetyltransferase, EC 2.3.1.29, 2.3.1.37
   H(+) + CoA + L-2-amino-3-oxobutanoate ⇌ acetyl-CoA(4-) + glycine  (intracellular)
   Genes: THEBA_RS04590

23. ATP:L-aspartate 4-phosphotransferase, EC 2.7.2.4
   ATP + L-aspartate(1-) ⇌ 4-phosphonato-L-aspartic acid(2-) + ADP  (intracellular)
   Genes: THEBA_RS00935 or THEBA_RS05635

Subsystem: Glycine, serine and threonine metabolism